One subsystem of Path2Models BMID000000142627, a genome-scale metabolic model of Psychromonas sp. CNPT3: 38 reactions and 37 genes.
The model assigns no subsystems; reactions are grouped by the KEGG pathway of their KEGG reaction, so a group may be only a fragment of its pathway. Arrows are two-way because the pipeline did not curate directions.

- D-fructofuranose 1,6-bisphosphate(4-) <=> D-glyceraldehyde 3-phosphate + glycerone phosphate in the intracellular. D-fructose-1,6-bisphosphate D-glyceraldehyde-3-phosphate-lyase (glycerone-phosphate-forming) (EC 4.1.2.13), encoded by PCNPT3_07800 or PCNPT3_11065.
- H(+) + NADH(2-) + 3-phosphonato-D-glyceroyl phosphate(4-) <=> D-glyceraldehyde 3-phosphate + NAD(+) + phosphate in the intracellular. D-glyceraldehyde-3-phosphate:NAD+ oxidoreductase (phosphorylating) (EC 1.2.1.12, 1.2.1.13, 1.2.1.59), encoded by PCNPT3_05280.
- glycerone phosphate <=> D-glyceraldehyde 3-phosphate in the intracellular. D-glyceraldehyde-3-phosphate aldose-ketose-isomerase (EC 5.3.1.1), encoded by PCNPT3_06635.
- H(+) + 3-phosphonato-D-glyceroyl phosphate(4-) + NADPH <=> NADP(+) + D-glyceraldehyde 3-phosphate + phosphate in the intracellular. D-glyceraldehyde-3-phosphate:NADP+ oxidoreductase (phosphorylating) (EC 1.2.1.13, 1.2.1.59), encoded by PCNPT3_05280.
- H(+) + NADPH + acetaldehyde <=> ethanol + NADP(+) in the intracellular. Ethanol:NADP+ oxidoreductase (EC 1.1.1.1, 1.1.1.184, 1.1.1.191, 1.1.1.2, 1.1.1.21, 1.1.1.215, 1.1.1.263, 1.1.1.265, 1.1.1.283, 1.1.1.71, 1.1.1.72, 1.1.1.79, 1.1.1.91), encoded by PCNPT3_01945 or PCNPT3_03310 or PCNPT3_04145.
- H(+) + NADH(2-) + acetaldehyde <=> ethanol + NAD(+) in the intracellular. ethanol:NAD+ oxidoreductase (EC 1.1.1.1, 1.1.1.6, 1.1.1.71, 1.1.1.78), encoded by PCNPT3_01945 or PCNPT3_03310 or PCNPT3_04145.
- 2 H(+) + 2 ferrocytochrome c + acetaldehyde <=> 2 ferricytochrome c + ethanol in the intracellular. ethanol:cytochrome c oxidoreductase (EC 1.1.2.8), encoded by PCNPT3_01945 or PCNPT3_03310 or PCNPT3_04145.
- 2 H(+) + 2 a reduced cytochrome cL + acetaldehyde <=> ethanol + 2 Cytochrome cL in the intracellular. ethanol:cytochrome c oxidoreductase (EC 1.1.2.7), encoded by PCNPT3_01945 or PCNPT3_03310 or PCNPT3_04145.
- H(+) + NADH(2-) + Enzyme N6-(lipoyl)lysine <=> dihydrolipoylprotein + NAD(+) in the intracellular. enzyme N6-(dihydrolipoyl)lysine:NAD+ oxidoreductase (EC 1.8.1.4), encoded by PCNPT3_01445 or PCNPT3_03215 or PCNPT3_05040 or PCNPT3_05045 or PCNPT3_03205 or PCNPT3_03210.
- dihydrolipoylprotein + acetyl-CoA(4-) <=> CoA + [Dihydrolipoyllysine-residue acetyltransferase] S-acetyldihydrolipoyllysine in the intracellular. acetyl-CoA:enzyme N6-(dihydrolipoyl)lysine S-acetyltransferase (EC 2.3.1.12), encoded by PCNPT3_03210 or PCNPT3_01445 or PCNPT3_03205 or PCNPT3_03215.
- H(+) + [Dihydrolipoyllysine-residue acetyltransferase] S-acetyldihydrolipoyllysine + Thiamine diphosphate <=> 2-Hydroxyethyl-ThPP + Enzyme N6-(lipoyl)lysine in the intracellular. R03270 (EC 1.2.4.1), encoded by PCNPT3_03205 or PCNPT3_01445 or PCNPT3_03210 or PCNPT3_03215.
- H(+) + H(+) + pyruvate + Thiamine diphosphate <=> CO(2) + 2-Hydroxyethyl-ThPP in the intracellular. pyruvate:thiamin diphosphate acetaldehydetransferase (decarboxylating) (EC 1.2.4.1, 2.2.1.6, 4.1.1.1), encoded by PCNPT3_03205 or PCNPT3_07650 or PCNPT3_07655 or PCNPT3_01445 or PCNPT3_03210 or PCNPT3_03215.
- CO(2) + ADP + phosphoenolpyruvate <=> ATP + oxaloacetate in the intracellular. ATP:oxaloacetate carboxy-lyase (transphosphorylating;phosphoenolpyruvate-forming) (EC 4.1.1.49), encoded by PCNPT3_00780 or PCNPT3_01670.
- H(+) + oxaloacetate + GTP <=> CO(2) + GDP(2-) + phosphoenolpyruvate in the intracellular. GTP:oxaloacetate carboxy-lyase (adding GTP;phosphoenolpyruvate-forming) (EC 4.1.1.32), encoded by PCNPT3_00780 or PCNPT3_01670.
- H(+) + CO(2) + reduced ferredoxin + acetyl-CoA(4-) <=> CoA + oxidized ferredoxin + pyruvate in the intracellular. pyruvate:ferredoxin 2-oxidoreductase (CoA-acetylating) (EC 1.2.7.-, 1.2.7.1), encoded by PCNPT3_01445 or PCNPT3_01985 or PCNPT3_03205 or PCNPT3_03210 or PCNPT3_03215.
- pyruvate + ATP <=> H(+) + ADP + phosphoenolpyruvate in the intracellular. ATP:pyruvate 2-O-phosphotransferase (EC 2.7.1.40), encoded by PCNPT3_00520 or PCNPT3_05300 or PCNPT3_09725 or PCNPT3_01525 or PCNPT3_07755.
- H2O + phosphoenolpyruvate <=> 2-phospho-D-glycerate in the intracellular. 2-phospho-D-glycerate hydro-lyase (phosphoenolpyruvate-forming) (EC 4.2.1.11), encoded by PCNPT3_10100.
- 3-phospho-D-glycerate <=> 2-phospho-D-glycerate in the intracellular. 2-Phospho-D-glycerate 2,3-phosphomutase (EC 5.4.2.1, 5.4.2.4), encoded by PCNPT3_07805 or PCNPT3_11475.
- H(+) + CO(2) + phosphoenolpyruvate + IDP <=> ITP(3-) + oxaloacetate in the intracellular. ITP:oxaloacetate carboxy-lyase (adding ITP; phosphoenolpyruvate-forming) (EC 4.1.1.32, 4.1.1.49), encoded by PCNPT3_00780 or PCNPT3_01670.
- H(+) + D-fructofuranose 1,6-bisphosphate(4-) + ADP <=> ATP + beta-D-fructofuranose 6-phosphate(2-) in the intracellular. ATP:D-fructose-6-phosphate 1-phosphotransferase (EC 2.7.1.11), encoded by PCNPT3_04210 or PCNPT3_00725 or PCNPT3_12900.
- H2O + D-fructofuranose 1,6-bisphosphate(4-) <=> beta-D-fructofuranose 6-phosphate(2-) + phosphate in the intracellular. D-Fructose-1,6-bisphosphate 1-phosphohydrolase (EC 3.1.3.11), encoded by PCNPT3_00725 or PCNPT3_12900 or PCNPT3_04210.
- beta-D-fructofuranose 6-phosphate(2-) <=> alpha-D-glucose 6-phosphate(2-) in the intracellular. alpha-D-Glucose 6-phosphate ketol-isomerase (EC 5.3.1.9), encoded by PCNPT3_02595.
- 2 H(+) + alpha-D-glucose 6-phosphate(2-) + Protein histidine <=> D-glucopyranose + Protein N(pi)-phospho-L-histidine in the intracellular. Protein-N(pai)-phosphohistidine:sugar N(pai)-phosphotransferase (EC 2.7.1.69), encoded by PCNPT3_07120 or PCNPT3_08220.
- 2 H(+) + arbutin 6-phosphate + Protein histidine <=> hydroquinone O-beta-D-glucopyranoside + Protein N(pi)-phospho-L-histidine in the intracellular. Protein-N(pai)-phosphohistidine:sugar N(pai)-phosphotransferase (EC 2.7.1.69), encoded by PCNPT3_07120.
- 2 H(+) + salicin-6-phosphate + Protein histidine <=> salicin + Protein N(pi)-phospho-L-histidine in the intracellular. Protein-N(pai)-phosphohistidine:sugar N(pai)-phosphotransferase (EC 2.7.1.69), encoded by PCNPT3_07120.
- alpha-D-glucose 6-phosphate(2-) <=> alpha-D-glucose 1-phosphate(2-) in the intracellular. alpha-D-Glucose 1-phosphate 1,6-phosphomutase (EC 5.4.2.10, 5.4.2.2, 5.4.2.5, 5.4.2.6, 5.4.2.8), encoded by PCNPT3_03065.
- alpha-D-glucose 6-phosphate(2-) <=> beta-D-glucose 6-phosphate(2-) in the intracellular. alpha-D-Glucose 6-phosphate ketol-isomerase (EC 5.1.3.15, 5.3.1.9), encoded by PCNPT3_02595 or PCNPT3_05285.
- beta-D-fructofuranose 6-phosphate(2-) <=> beta-D-glucose 6-phosphate(2-) in the intracellular. D-glucose-6-phosphate aldose-ketose-isomerase (EC 5.3.1.9), encoded by PCNPT3_02595.
- H(+) + beta-D-glucose 6-phosphate(2-) + ADP <=> beta-D-glucose + ATP in the intracellular. ATP:beta-D-glucose 6-phosphotransferase (EC 2.7.1.1, 2.7.1.2), encoded by PCNPT3_05310.
- beta-D-glucose <=> alpha-D-glucose in the intracellular. D-glucose 1-epimerase (EC 5.1.3.3), encoded by PCNPT3_05735.
- H(+) + alpha-D-glucose 6-phosphate(2-) + ADP <=> ATP + alpha-D-glucose in the intracellular. ATP:alpha-D-glucose 6-phosphotransferase (EC 2.7.1.1, 2.7.1.2), encoded by PCNPT3_05310.
- H2O + alpha-D-glucose 6-phosphate(2-) <=> phosphate + alpha-D-glucose in the intracellular. alpha-D-Glucose 6-phosphate phosphohydrolase (EC 3.1.3.9), encoded by PCNPT3_05310.
- an oligophosphate + alpha-D-glucose <=> an oligophosphate + alpha-D-glucose 6-phosphate(2-) in the intracellular. Polyphosphate:D-glucose 6-phosphotransferase (EC 2.7.1.63), encoded by PCNPT3_05310.
- beta-D-glucose + an oligophosphate <=> an oligophosphate + beta-D-glucose 6-phosphate(2-) in the intracellular. Polyphosphate:D-glucose 6-phosphotransferase (EC 2.7.1.63), encoded by PCNPT3_05310.
- H(+) + AMP + beta-D-glucose 6-phosphate(2-) <=> beta-D-glucose + ADP in the intracellular. ADP:D-glucose 6-phosphotransferase (EC 2.7.1.147), encoded by PCNPT3_05310.
- H(+) + AMP + alpha-D-glucose 6-phosphate(2-) <=> ADP + alpha-D-glucose in the intracellular. ADP:D-glucose 6-phosphotransferase (EC 2.7.1.147), encoded by PCNPT3_05310.
- H(+) + AMP + D-fructofuranose 1,6-bisphosphate(4-) <=> ADP + beta-D-fructofuranose 6-phosphate(2-) in the intracellular. ADP:D-fructose-6-phosphate 1-phosphotransferase (EC 2.7.1.146), encoded by PCNPT3_00725 or PCNPT3_04210 or PCNPT3_12900.
- 3-phosphonato-D-glyceroyl phosphate(4-) + ADP <=> 3-phospho-D-glycerate + ATP in the intracellular. ATP:3-phospho-D-glycerate 1-phosphotransferase (EC 2.7.2.3), encoded by PCNPT3_11070.

Genes: PCNPT3_07800, PCNPT3_11065, PCNPT3_01945, PCNPT3_03310, PCNPT3_04145, PCNPT3_03205, PCNPT3_07650, PCNPT3_07655, PCNPT3_01445, PCNPT3_03210, PCNPT3_03215, PCNPT3_00520, PCNPT3_05300, PCNPT3_09725, PCNPT3_01525, PCNPT3_07755, PCNPT3_10100, PCNPT3_07805, PCNPT3_11475, PCNPT3_05280, PCNPT3_06635, PCNPT3_04210, PCNPT3_00725, PCNPT3_12900, PCNPT3_07120, PCNPT3_08220, PCNPT3_02595, PCNPT3_03065, PCNPT3_05310, PCNPT3_05285, PCNPT3_05735, PCNPT3_05040, PCNPT3_05045, PCNPT3_11070, PCNPT3_00780, PCNPT3_01670, PCNPT3_01985

Subsystem: Glycolysis / Gluconeogenesis